Metabolic pathways - Leptotrichia buccalis (part 3 of 5)
KEGG pathway lba01100
Organism: Leptotrichia buccalis (Prokaryotes > Bacteria > Fusobacteriota > Leptotrichia)
The steps and any description are KEGG's general ones. This genome's genes are matched to them by orthology.

KDO2-lipid A biosynthesis, Raetz pathway, LpxL-LpxM type (module M00060, partly present)
4) UDP-2,3-bis(3-hydroxytetradecanoyl)glucosamine <=> Lipid X. UDP-2,3-bis(3-hydroxytetradecanoyl)glucosamine + H2O <=> UMP + Lipid X (R04549, EC 3.6.1.54). Catalysed by UDP-2,3-diacylglucosamine hydrolase: Lebu_1273.
5) UDP-2,3-bis(3-hydroxytetradecanoyl)glucosamine + Lipid X <=> Lipid A disaccharide. UDP-2,3-bis(3-hydroxytetradecanoyl)glucosamine + Lipid X <=> UDP + Lipid A disaccharide (R04606, EC 2.4.1.182). Catalysed by lipid-A-disaccharide synthase: Lebu_1272.
6) Lipid A disaccharide <=> 2,3,2'3'-Tetrakis(3-hydroxytetradecanoyl)-D-glucosaminyl-1,6-beta-D-glucosamine 1,4'-bisphosphate. ATP + Lipid A disaccharide <=> ADP + 2,3,2'3'-Tetrakis(3-hydroxytetradecanoyl)-D-glucosaminyl-1,6-beta-D-glucosamine 1,4'-bisphosphate (R04657, EC 2.7.1.130). Catalysed by tetraacyldisaccharide 4'-kinase: Lebu_2202.
7) 2,3,2'3'-Tetrakis(3-hydroxytetradecanoyl)-D-glucosaminyl-1,6-beta-D-glucosamine 1,4'-bisphosphate <=> 3-Deoxy-D-manno-octulosonyl-lipid IV(A). Reaction R04658. No gene is listed for this step.
8) 3-Deoxy-D-manno-octulosonyl-lipid IV(A) <=> KDO2-lipid IVA. Reaction R05074. No gene is listed for this step.
9) KDO2-lipid IVA <=> Lauroyl-KDO2-lipid IV(A). Dodecanoyl-[acyl-carrier protein] + KDO2-lipid IVA <=> Lauroyl-KDO2-lipid IV(A) + Acyl-carrier protein (R05146, EC 2.3.1.241). Catalysed by Kdo2-lipid IVA lauroyltransferase/acyltransferase: Lebu_0285, Lebu_0689.
10) Lauroyl-KDO2-lipid IV(A) <=> KDO2-lipid A. Reaction R05075. No gene is listed for this step.

Siroheme biosynthesis, glutamyl-tRNA => siroheme (module M00846, partly present)
1) L-Glutamyl-tRNA(Glu) <=> (S)-4-Amino-5-oxopentanoate. L-Glutamyl-tRNA(Glu) + NADPH + H+ <=> (S)-4-Amino-5-oxopentanoate + tRNA(Glu) + NADP+ (R04109, EC 1.2.1.70). Catalysed by glutamyl-tRNA reductase: Lebu_0030.
2) (S)-4-Amino-5-oxopentanoate <=> 5-Aminolevulinate. 5-Aminolevulinate <=> (S)-4-Amino-5-oxopentanoate (R02272, EC 5.4.3.8). Catalysed by glutamate-1-semialdehyde 2,1-aminomutase: Lebu_0559.
3) 5-Aminolevulinate <=> Porphobilinogen. 2 5-Aminolevulinate <=> Porphobilinogen + 2 H2O (R00036, EC 4.2.1.24). Catalysed by porphobilinogen synthase: Lebu_1980.
4) Porphobilinogen <=> Hydroxymethylbilane. 4 Porphobilinogen + H2O <=> Hydroxymethylbilane + 4 Ammonia (R00084, EC 2.5.1.61). Catalysed by hydroxymethylbilane synthase: Lebu_0029.
5) Hydroxymethylbilane <=> Uroporphyrinogen III. Hydroxymethylbilane <=> Uroporphyrinogen III + H2O (R03165, EC 4.2.1.75). Catalysed by uroporphyrinogen III methyltransferase / synthase: Lebu_0028.
6) Uroporphyrinogen III <=> Precorrin 2. Reaction R03194 (Lebu_0028), as in step 1 of module M00924.
7) Precorrin 2 <=> Sirohydrochlorin. Reaction R03947 (Lebu_1979), as in step 2 of module M00924.
8) Sirohydrochlorin <=> Siroheme. Reaction R02864. No gene is listed for this step.

Cobalamin biosynthesis, aerobic, uroporphyrinogen III => precorrin 2 => cobyrinate a,c-diamide (module M00925, partly present)
1) Uroporphyrinogen III <=> Precorrin 2. Reaction R03194 (Lebu_0028), as in step 1 of module M00924.
2) Precorrin 2 <=> Precorrin 3A. S-Adenosyl-L-methionine + Precorrin 2 <=> S-Adenosyl-L-homocysteine + Precorrin 3A + H+ (R03948, EC 2.1.1.130). Catalysed by precorrin-2/cobalt-factor-2 C20-methyltransferase: Lebu_0100.
3) Precorrin 3A <=> Precorrin 3B. Reaction R05217. No gene is listed for this step.
4) Precorrin 3B <=> Precorrin 4. S-Adenosyl-L-methionine + Precorrin 3B <=> S-Adenosyl-L-homocysteine + Precorrin 4 (R05180, EC 2.1.1.131). Catalysed by precorrin-3B C17-methyltransferase / cobalt-factor III methyltransferase: Lebu_0415.
5) Precorrin 4 <=> Precorrin 5. S-Adenosyl-L-methionine + Precorrin 4 <=> S-Adenosyl-L-homocysteine + Precorrin 5 (R05181, EC 2.1.1.133). Catalysed by precorrin-4/cobalt-precorrin-4 C11-methyltransferase: Lebu_0108.
6) Precorrin 5 <=> Precorrin 6X. Reaction R05219. No gene is listed for this step.
7) Precorrin 6X <=> Precorrin 6Y. Precorrin 6Y + NADP+ <=> Precorrin 6X + NADPH + H+ (R05150, EC 1.3.1.54). Catalysed by precorrin-6A/cobalt-precorrin-6A reductase: Lebu_0268.
8) Precorrin 6Y <=> Precorrin 8X. Reaction R05149. No gene is listed for this step.
9) Precorrin 8X <=> Hydrogenobyrinate (R05177, EC 5.4.99.61). Catalysed by precorrin-8X/cobalt-precorrin-8 methylmutase: Lebu_0096.
10) Hydrogenobyrinate <=> Hydrogenobyrinate a,c diamide. Hydrogenobyrinate + 2 L-Glutamine + 2 ATP + 2 H2O <=> Hydrogenobyrinate a,c diamide + 2 Orthophosphate + 2 L-Glutamate + 2 ADP (R05224, EC 6.3.5.9). Catalysed by cobyrinic acid a,c-diamide synthase: Lebu_0095.
11) Hydrogenobyrinate a,c diamide <=> Cob(II)yrinate a,c diamide. Reaction R05227. No gene is listed for this step.

Shikimate pathway, phosphoenolpyruvate + erythrose-4P => chorismate (module M00022, partly present)
1) Phosphoenolpyruvate + D-Erythrose 4-phosphate <=> 2-Dehydro-3-deoxy-D-arabino-heptonate 7-phosphate. Phosphoenolpyruvate + D-Erythrose 4-phosphate + H2O <=> 2-Dehydro-3-deoxy-D-arabino-heptonate 7-phosphate + Orthophosphate (R01826, EC 2.5.1.54). Catalysed by 3-deoxy-7-phosphoheptulonate synthase: Lebu_1998.
2) 2-Dehydro-3-deoxy-D-arabino-heptonate 7-phosphate <=> 3-Dehydroquinate. 2-Dehydro-3-deoxy-D-arabino-heptonate 7-phosphate <=> 3-Dehydroquinate + Orthophosphate (R03083, EC 4.2.3.4). Catalysed by 3-dehydroquinate synthase: Lebu_1994.
3) 3-Dehydroquinate <=> 3-Dehydroshikimate. 3-Dehydroquinate <=> 3-Dehydroshikimate + H2O (R03084, EC 4.2.1.10). Catalysed by 3-dehydroquinate dehydratase II: Lebu_1665.
4) 3-Dehydroshikimate <=> Shikimate. Reaction R02413. No gene is listed for this step.
5) Shikimate <=> Shikimate 3-phosphate. ATP + Shikimate <=> ADP + Shikimate 3-phosphate (R02412, EC 2.7.1.71). Catalysed by shikimate kinase: Lebu_1666.
6) Shikimate 3-phosphate <=> 5-O-(1-Carboxyvinyl)-3-phosphoshikimate. Phosphoenolpyruvate + Shikimate 3-phosphate <=> Orthophosphate + 5-O-(1-Carboxyvinyl)-3-phosphoshikimate (R03460, EC 2.5.1.19). Catalysed by 3-phosphoshikimate 1-carboxyvinyltransferase: Lebu_1990.
7) 5-O-(1-Carboxyvinyl)-3-phosphoshikimate <=> Chorismate. 5-O-(1-Carboxyvinyl)-3-phosphoshikimate <=> Chorismate + Orthophosphate (R01714, EC 4.2.3.5). Catalysed by chorismate synthase: Lebu_1988.

Pimeloyl-ACP biosynthesis, BioC-BioH pathway, malonyl-ACP => pimeloyl-ACP (module M00572, partly present)
1) Malonyl-[acyl-carrier protein] <=> Malonyl-[acp] methyl ester. Reaction R09543. No gene is listed for this step.
2) Malonyl-[acp] methyl ester <=> 3-Ketoglutaryl-[acp] methyl ester. Malonyl-[acp] methyl ester + Malonyl-[acyl-carrier protein] <=> 3-Ketoglutaryl-[acp] methyl ester + CO2 + Acyl-carrier protein (R10115, EC 2.3.1.179). Catalysed by 3-oxoacyl-[acyl-carrier-protein] synthase II: Lebu_1505.
3) 3-Ketoglutaryl-[acp] methyl ester <=> 3-Hydroxyglutaryl-[acp] methyl ester. 3-Ketoglutaryl-[acp] methyl ester + NADPH + H+ <=> 3-Hydroxyglutaryl-[acp] methyl ester + NADP+ (R10116, EC 1.1.1.100). Catalysed by 3-oxoacyl-[acyl-carrier protein] reductase: Lebu_1688, Lebu_1973.
4) 3-Hydroxyglutaryl-[acp] methyl ester <=> Enoylglutaryl-[acp] methyl ester. 3-Hydroxyglutaryl-[acp] methyl ester <=> Enoylglutaryl-[acp] methyl ester + H2O (R10117, EC 4.2.1.59). Catalysed by 3-hydroxyacyl-[acyl-carrier-protein] dehydratase: Lebu_1275.
5) Enoylglutaryl-[acp] methyl ester <=> Glutaryl-[acp] methyl ester. Reaction R10118. No gene is listed for this step.
6) Glutaryl-[acp] methyl ester <=> 3-Ketopimeloyl-[acp] methyl ester. Glutaryl-[acp] methyl ester + Malonyl-[acyl-carrier protein] <=> 3-Ketopimeloyl-[acp] methyl ester + CO2 + Acyl-carrier protein (R10119, EC 2.3.1.179). Catalysed by 3-oxoacyl-[acyl-carrier-protein] synthase II: Lebu_1505.
7) 3-Ketopimeloyl-[acp] methyl ester <=> 3-Hydroxypimeloyl-[acp] methyl ester. 3-Ketopimeloyl-[acp] methyl ester + NADPH + H+ <=> 3-Hydroxypimeloyl-[acp] methyl ester + NADP+ (R10120, EC 1.1.1.100). Catalysed by 3-oxoacyl-[acyl-carrier protein] reductase: Lebu_1688, Lebu_1973.
8) 3-Hydroxypimeloyl-[acp] methyl ester <=> Enoylpimeloyl-[acp] methyl ester. 3-Hydroxypimeloyl-[acp] methyl ester <=> Enoylpimeloyl-[acp] methyl ester + H2O (R10121, EC 4.2.1.59). Catalysed by 3-hydroxyacyl-[acyl-carrier-protein] dehydratase: Lebu_1275.
9) Enoylpimeloyl-[acp] methyl ester <=> Pimeloyl-[acyl-carrier protein] methyl ester. Reaction R10122. No gene is listed for this step.
10) Pimeloyl-[acyl-carrier protein] methyl ester <=> Pimeloyl-[acyl-carrier protein]. Reaction R09725. No gene is listed for this step.

C5 isoprenoid biosynthesis, mevalonate pathway (module M00095, partly present)
1) Acetyl-CoA <=> Acetoacetyl-CoA. Reaction R00238. No gene is listed for this step.
2) Acetoacetyl-CoA + Acetyl-CoA <=> (S)-3-Hydroxy-3-methylglutaryl-CoA. (S)-3-Hydroxy-3-methylglutaryl-CoA + CoA <=> Acetyl-CoA + H2O + Acetoacetyl-CoA (R01978, EC 2.3.3.10). Catalysed by hydroxymethylglutaryl-CoA synthase: Lebu_0852.
3) (S)-3-Hydroxy-3-methylglutaryl-CoA <=> (R)-Mevalonate. Reaction R02082. No gene is listed for this step.
4) (R)-Mevalonate <=> (R)-5-Phosphomevalonate. ATP + (R)-Mevalonate <=> ADP + (R)-5-Phosphomevalonate (R02245, EC 2.7.1.36). Catalysed by mevalonate kinase: Lebu_0142.
5) (R)-5-Phosphomevalonate <=> (R)-5-Diphosphomevalonate. ATP + (R)-5-Phosphomevalonate <=> ADP + (R)-5-Diphosphomevalonate (R03245, EC 2.7.4.2). Catalysed by phosphomevalonate kinase: Lebu_1674.
6) (R)-5-Diphosphomevalonate <=> Isopentenyl diphosphate. ATP + (R)-5-Diphosphomevalonate <=> ADP + Orthophosphate + Isopentenyl diphosphate + CO2 (R01121, EC 4.1.1.33). Catalysed by diphosphomevalonate decarboxylase: Lebu_0141.
7) Isopentenyl diphosphate <=> Dimethylallyl diphosphate (R01123, EC 5.3.3.2). Catalysed by isopentenyl-diphosphate Delta-isomerase: Lebu_1675.

Guanine ribonucleotide biosynthesis, IMP => GDP,GTP (module M00050, partly present)
1) IMP <=> Xanthosine 5'-phosphate. IMP + NAD+ + H2O <=> Xanthosine 5'-phosphate + NADH + H+ (R01130, EC 1.1.1.205). Catalysed by IMP dehydrogenase: Lebu_1687.
2) Xanthosine 5'-phosphate <=> GMP. ATP + Xanthosine 5'-phosphate + Ammonia <=> AMP + Diphosphate + GMP (R01230, EC 6.3.5.2). Catalysed by GMP synthase (glutamine-hydrolysing): Lebu_1909, Lebu_2075. Alternatively: ATP + Xanthosine 5'-phosphate + L-Glutamine + H2O <=> AMP + Diphosphate + GMP + L-Glutamate (R01231, EC 6.3.5.2). Catalysed by GMP synthase (glutamine-hydrolysing): Lebu_1909, Lebu_2075.
3) GMP <=> GDP. ATP + GMP <=> ADP + GDP (R00332, EC 2.7.4.8). Catalysed by guanylate kinase: Lebu_1889.
4) GDP <=> GTP. Reaction R00330. No gene is listed for this step.

Deoxyribonucleotide biosynthesis, ADP/GDP/CDP/UDP => dATP/dGTP/dCTP/dUTP (module M00053, partly present)
1) ADP <=> dADP. dADP + Thioredoxin disulfide + H2O <=> Thioredoxin + ADP (R02017, EC 1.17.4.1). Catalysed by ribonucleoside-diphosphate reductase alpha chain: Lebu_1105; ribonucleoside-diphosphate reductase beta chain: Lebu_1103.
2) dADP <=> dATP. Reaction R01137. No gene is listed for this step.
3) New starting compound: GDP <=> dGDP. dGDP + Thioredoxin disulfide + H2O <=> GDP + Thioredoxin (R02019, EC 1.17.4.1). Catalysed by ribonucleoside-diphosphate reductase alpha chain: Lebu_1105; ribonucleoside-diphosphate reductase beta chain: Lebu_1103.
4) dGDP <=> dGTP. Reaction R01857. No gene is listed for this step.
5) New starting compound: CDP <=> dCDP. dCDP + Thioredoxin disulfide + H2O <=> Thioredoxin + CDP (R02024, EC 1.17.4.1). Catalysed by ribonucleoside-diphosphate reductase alpha chain: Lebu_1105; ribonucleoside-diphosphate reductase beta chain: Lebu_1103.
6) dCDP <=> dCTP. Reaction R02326. No gene is listed for this step.
7) New starting compound: UDP <=> dUDP. dUDP + Thioredoxin disulfide + H2O <=> Thioredoxin + UDP (R02018, EC 1.17.4.1). Catalysed by ribonucleoside-diphosphate reductase alpha chain: Lebu_1105; ribonucleoside-diphosphate reductase beta chain: Lebu_1103.
8) dUDP <=> dUTP. Reaction R02331. No gene is listed for this step.

ADP-LDmanHep biosynthesis, sedoheptulose-7P => ADP-LDmanHep (module M00064, partly present)
1) Sedoheptulose 7-phosphate <=> D-glycero-beta-D-manno-Heptose 7-phosphate (R05645, EC 5.3.1.28). Catalysed by D-sedoheptulose 7-phosphate isomerase: Lebu_1554.
2) D-glycero-beta-D-manno-Heptose 7-phosphate <=> D-glycero-beta-D-manno-Heptose 1,7-bisphosphate. ATP + D-glycero-beta-D-manno-Heptose 7-phosphate <=> ADP + D-glycero-beta-D-manno-Heptose 1,7-bisphosphate (R05646, EC 2.7.1.167). Catalysed by D-glycero-beta-D-manno-heptose-7-phosphate kinase: Lebu_0628.
3) D-glycero-beta-D-manno-Heptose 1,7-bisphosphate <=> D-glycero-beta-D-manno-Heptose 1-phosphate. D-glycero-beta-D-manno-Heptose 1,7-bisphosphate + H2O <=> D-glycero-beta-D-manno-Heptose 1-phosphate + Orthophosphate (R05647, EC 3.1.3.82). Catalysed by D-glycero-D-manno-heptose 1,7-bisphosphate phosphatase: Lebu_2282.
4) D-glycero-beta-D-manno-Heptose 1-phosphate <=> ADP-D-glycero-beta-D-manno-heptose. ATP + D-glycero-beta-D-manno-Heptose 1-phosphate <=> Diphosphate + ADP-D-glycero-beta-D-manno-heptose (R05644, EC 2.7.7.70). Catalysed by D-glycero-beta-D-manno-heptose 1-phosphate adenylyltransferase: Lebu_0323.
5) ADP-D-glycero-beta-D-manno-heptose <=> ADP-L-glycero-beta-D-manno-heptose. Reaction R05176. No gene is listed for this step.

Adenine ribonucleotide degradation, AMP => Urate (module M00958, partly present)
1) AMP <=> IMP. Reaction R00181. No gene is listed for this step.
2) IMP <=> Inosine. IMP + H2O <=> Inosine + Orthophosphate (R01126, EC 3.1.3.5). Catalysed by 5'-nucleotidase / UDP-sugar diphosphatase: Lebu_1965.
3) From the substrate of step 1: AMP <=> Adenosine. AMP + H2O <=> Adenosine + Orthophosphate (R00183, EC 3.1.3.5). Catalysed by 5'-nucleotidase / UDP-sugar diphosphatase: Lebu_1965.
4) Adenosine <=> Inosine. Adenosine + H2O <=> Inosine + Ammonia (R01560, EC 3.5.4.4). Catalysed by purine-nucleoside/S-methyl-5'-thioadenosine phosphorylase / adenosine deaminase: Lebu_0469.
5) Inosine <=> Hypoxanthine. Inosine + Orthophosphate <=> Hypoxanthine + alpha-D-Ribose 1-phosphate (R01863, EC 2.4.2.1). Catalysed by purine-nucleoside phosphorylase: Lebu_0989; purine-nucleoside/S-methyl-5'-thioadenosine phosphorylase / adenosine deaminase: Lebu_0469.
6) Hypoxanthine <=> Xanthine. Reaction R01768 or R01769. No gene is listed for this step.
7) Xanthine <=> Urate. Reaction R02103 or R02107. No gene is listed for this step.

Tyrosine biosynthesis, chorismate => HPP => tyrosine (module M00025, partly present)
1) Chorismate <=> Prephenate (R01715, EC 5.4.99.5). Catalysed by chorismate mutase / prephenate dehydratase: Lebu_1672.
2) Prephenate <=> 3-(4-Hydroxyphenyl)pyruvate. Prephenate + NAD+ <=> 3-(4-Hydroxyphenyl)pyruvate + CO2 + NADH + H+ (R01728, EC 1.3.1.12). Catalysed by prephenate dehydrogenase: Lebu_1996.
3) 3-(4-Hydroxyphenyl)pyruvate <=> L-Tyrosine. L-Tyrosine + 2-Oxoglutarate <=> 3-(4-Hydroxyphenyl)pyruvate + L-Glutamate (R00734, EC 2.6.1.1, 2.6.1.9). Catalysed by aspartate aminotransferase: Lebu_1146; histidinol-phosphate aminotransferase: Lebu_1235.

Adenine ribonucleotide biosynthesis, IMP => ADP,ATP (module M00049, partly present)
1) IMP <=> N6-(1,2-Dicarboxyethyl)-AMP. GTP + IMP + L-Aspartate <=> GDP + Orthophosphate + N6-(1,2-Dicarboxyethyl)-AMP (R01135, EC 6.3.4.4). Catalysed by adenylosuccinate synthase: Lebu_1662.
2) N6-(1,2-Dicarboxyethyl)-AMP <=> AMP. N6-(1,2-Dicarboxyethyl)-AMP <=> Fumarate + AMP (R01083, EC 4.3.2.2). Catalysed by adenylosuccinate lyase: Lebu_1659.
3) AMP <=> ADP. ATP + AMP <=> 2 ADP (R00127, EC 2.7.4.3). Catalysed by adenylate kinase: Lebu_2121.
4) ADP <=> ATP. Reaction R00331. No gene is listed for this step.

Pyrimidine ribonucleotide biosynthesis, UMP => UDP/UTP,CDP/CTP (module M00052, partly present)
1) UMP <=> UDP. ATP + UMP <=> ADP + UDP (R00158, EC 2.7.4.22). Catalysed by uridylate kinase: Lebu_1680.
2) UDP <=> UTP. Reaction R00156. No gene is listed for this step.
3) UTP <=> CTP. ATP + UTP + Ammonia <=> ADP + Orthophosphate + CTP (R00571, EC 6.3.4.2). Catalysed by CTP synthase: Lebu_2197. Alternatively: ATP + UTP + L-Glutamine + H2O <=> ADP + Orthophosphate + CTP + L-Glutamate (R00573, EC 6.3.4.2). Catalysed by CTP synthase: Lebu_2197.
4) CTP <=> CDP. Reaction R00570. No gene is listed for this step.

C4-dicarboxylic acid cycle, phosphoenolpyruvate carboxykinase type (module M00170, partly present)
1) Phosphoenolpyruvate <=> Oxaloacetate. Orthophosphate + Oxaloacetate <=> H2O + Phosphoenolpyruvate + CO2 (R00345, EC 4.1.1.31). Catalysed by phosphoenolpyruvate carboxylase: Lebu_2104.
2) Oxaloacetate <=> L-Aspartate. L-Aspartate + 2-Oxoglutarate <=> Oxaloacetate + L-Glutamate (R00355, EC 2.6.1.1). Catalysed by aspartate aminotransferase: Lebu_1146.
3) L-Aspartate <=> Oxaloacetate. Reaction R00355 (Lebu_1146), as in step 2 of module M00170.
4) Oxaloacetate <=> Phosphoenolpyruvate. ATP + Oxaloacetate <=> ADP + Phosphoenolpyruvate + CO2 (R00341, EC 4.1.1.49). Catalysed by phosphoenolpyruvate carboxykinase (ATP): Lebu_2281.

Isoleucine biosynthesis, pyruvate => 2-oxobutanoate (module M00535, partly present)
1) Pyruvate <=> (R)-2-Methylmalate. Reaction R07399. No gene is listed for this step.
2) (R)-2-Methylmalate <=> 2-Methylmaleate. (R)-2-Methylmalate <=> 2-Methylmaleate + H2O (R03896, EC 4.2.1.35). Catalysed by 3-isopropylmalate/(R)-2-methylmalate dehydratase large subunit: Lebu_1732; 3-isopropylmalate/(R)-2-methylmalate dehydratase small subunit: Lebu_1731.
3) 2-Methylmaleate <=> D-erythro-3-Methylmalate. 2-Methylmaleate + H2O <=> D-erythro-3-Methylmalate (R03898, EC 4.2.1.35). Catalysed by 3-isopropylmalate/(R)-2-methylmalate dehydratase large subunit: Lebu_1732; 3-isopropylmalate/(R)-2-methylmalate dehydratase small subunit: Lebu_1731.
4) D-erythro-3-Methylmalate <=> 2-Oxobutanoate. 2-Oxobutanoate + CO2 + NADH + H+ <=> D-erythro-3-Methylmalate + NAD+ (R00994, EC 1.1.1.85). Catalysed by 3-isopropylmalate dehydrogenase: Lebu_1710, Lebu_1719.

Cysteine biosynthesis, methionine => cysteine (module M00609, partly present)
1) L-Methionine <=> S-Adenosyl-L-methionine. Orthophosphate + Diphosphate + S-Adenosyl-L-methionine <=> ATP + L-Methionine + H2O (R00177, EC 2.5.1.6). Catalysed by S-adenosylmethionine synthetase: Lebu_0761.
2) S-Adenosyl-L-methionine <=> S-Adenosyl-L-homocysteine. Reaction R10404. No gene is listed for this step.
3) S-Adenosyl-L-homocysteine <=> S-Ribosyl-L-homocysteine. S-Adenosyl-L-homocysteine + H2O <=> S-Ribosyl-L-homocysteine + Adenine (R00194, EC 3.2.2.9). Catalysed by adenosylhomocysteine nucleosidase: Lebu_2132.
4) S-Ribosyl-L-homocysteine <=> L-Homocysteine. S-Ribosyl-L-homocysteine <=> (S)-4,5-Dihydroxypentane-2,3-dione + L-Homocysteine (R01291, EC 4.4.1.21). Catalysed by S-ribosylhomocysteine lyase: Lebu_1770.
5) L-Homocysteine <=> L-Cystathionine. Reaction R10305. No gene is listed for this step.
6) L-Cystathionine <=> L-Cysteine. Reaction R01001. No gene is listed for this step.

Pyrimidine deoxyribonucleotide biosynthesis, UDP => dTTP (module M00938, partly present)
1) UDP <=> dUDP. Reaction R02018 (Lebu_1105, Lebu_1103), as in step 7 of module M00053.
2) dUDP <=> dUTP. Reaction R02331. No gene is listed for this step.
3) dUTP <=> dUMP. Reaction R02100. No gene is listed for this step.
4) dUMP <=> dTMP. dUMP + 5,10-Methylenetetrahydrofolate <=> Dihydrofolate + dTMP (R02101, EC 2.1.1.45). Catalysed by thymidylate synthase: Lebu_0681.
5) dTMP <=> dTDP. ATP + dTMP <=> ADP + dTDP (R02094, EC 2.7.4.9). Catalysed by dTMP kinase: Lebu_1702.
6) dTDP <=> dTTP. Reaction R02093. No gene is listed for this step.

Glycogen degradation, glycogen => glucose-6P (module M00855, partly present)
1) Starch <=> D-Glucose 1-phosphate. Starch + Orthophosphate <=> Amylose + D-Glucose 1-phosphate (R02111, EC 2.4.1.1). Catalysed by glycogen phosphorylase: Lebu_0549, Lebu_1900; 4-alpha-glucanotransferase: Lebu_1529.
2) D-Glucose 1-phosphate <=> D-Glucose 6-phosphate (R08639, EC 5.4.2.2). Catalysed by phosphoglucomutase: Lebu_2089.

Guanine ribonucleotide degradation, GMP => Urate (module M00959, partly present)
1) GMP <=> Guanosine. GMP + H2O <=> Guanosine + Orthophosphate (R01227, EC 3.1.3.5). Catalysed by 5'-nucleotidase / UDP-sugar diphosphatase: Lebu_1965.
2) Guanosine <=> Guanine. Guanosine + Orthophosphate <=> Guanine + alpha-D-Ribose 1-phosphate (R02147, EC 2.4.2.1). Catalysed by purine-nucleoside phosphorylase: Lebu_0989; purine-nucleoside/S-methyl-5'-thioadenosine phosphorylase / adenosine deaminase: Lebu_0469.
3) Guanine <=> Xanthine. Reaction R01676. No gene is listed for this step.
4) Xanthine <=> Urate. Reaction R02103 or R02107. No gene is listed for this step.

GDP-DDmanHep biosynthesis, sedoheptulose-7P => GDP-DDmanHep (module M01028, partly present)
1) Sedoheptulose 7-phosphate <=> D-glycero-alpha-D-manno-Heptose 7-phosphate (R09769, EC 5.3.1.28). Catalysed by D-sedoheptulose 7-phosphate isomerase: Lebu_1554.
2) D-glycero-alpha-D-manno-Heptose 7-phosphate <=> D-glycero-alpha-D-manno-Heptose 1,7-bisphosphate. Reaction R09770. No gene is listed for this step.
3) D-glycero-alpha-D-manno-Heptose 1,7-bisphosphate <=> D-glycero-alpha-D-manno-Heptose 1-phosphate. D-glycero-alpha-D-manno-Heptose 1,7-bisphosphate + H2O <=> D-glycero-alpha-D-manno-Heptose 1-phosphate + Orthophosphate (R09771, EC 3.1.3.83). Catalysed by D-glycero-D-manno-heptose 1,7-bisphosphate phosphatase: Lebu_2282.
4) D-glycero-alpha-D-manno-Heptose 1-phosphate <=> GDP-D-glycero-alpha-D-manno-heptose. Reaction R09772. No gene is listed for this step.

GDP-Man biosynthesis, Fru-6P => GDP-Man (module M01000, partly present)
1) D-Fructose 6-phosphate <=> D-Mannose 6-phosphate. D-Mannose 6-phosphate <=> D-Fructose 6-phosphate (R00772, EC 5.3.1.8). Catalysed by mannose-6-phosphate isomerase: Lebu_2134.
2) D-Mannose 6-phosphate <=> D-Mannose 1-phosphate. Reaction R01818. No gene is listed for this step.
3) D-Mannose 1-phosphate <=> GDP-mannose. GTP + D-Mannose 1-phosphate <=> Diphosphate + GDP-mannose (R00885, EC 2.7.7.13). Catalysed by mannose-1-phosphate guanylyltransferase: Lebu_0519.

Further reactions
* 3-Oxopropanoate <=> 3-Hydroxypropanoate. 3-Hydroxypropanoate + NADP+ <=> 3-Oxopropanoate + NADPH + H+ (R09289, EC 1.1.1.-). Catalysed by 3-hydroxy acid dehydrogenase / malonic semialdehyde reductase: Lebu_1128.
* Acetaldehyde <=> Acetyl-CoA. Acetaldehyde + CoA + NAD+ <=> Acetyl-CoA + NADH + H+ (R00228, EC 1.2.1.10). Catalysed by acetaldehyde dehydrogenase (acetylating): Lebu_0075; acetaldehyde dehydrogenase / alcohol dehydrogenase: Lebu_2076.
* 5'-Methylthioadenosine <=> 5-Methylthio-D-ribose. 5'-Methylthioadenosine + H2O <=> Adenine + 5-Methylthio-D-ribose (R01401, EC 3.2.2.9). Catalysed by adenosylhomocysteine nucleosidase: Lebu_2132.
* 5'-Methylthioadenosine <=> S-Methyl-5-thio-D-ribose 1-phosphate. 5'-Methylthioadenosine + Orthophosphate <=> Adenine + S-Methyl-5-thio-D-ribose 1-phosphate (R01402, EC 2.4.2.28). Catalysed by purine-nucleoside/S-methyl-5'-thioadenosine phosphorylase / adenosine deaminase: Lebu_0469.
* 2-Hydroxy-3-keto-5-methylthiopentenyl-1-phosphate <=> 1,2-Dihydroxy-5-(methylthio)pent-1-en-3-one. 2-Hydroxy-3-keto-5-methylthiopentenyl-1-phosphate + H2O <=> 1,2-Dihydroxy-5-(methylthio)pent-1-en-3-one + Orthophosphate (R07394, EC 3.1.3.87). Catalysed by 2-hydroxy-3-keto-5-methylthiopentenyl-1-phosphate phosphatase: Lebu_2250.
* L-Lysine <=> D-Lysine (R00460, EC 5.1.1.10). Catalysed by amino-acid racemase: Lebu_1754.
* alpha-D-Glucose 6-phosphate <=> beta-D-Glucose 6-phosphate (R02739, EC 5.3.1.9). Catalysed by glucose-6-phosphate isomerase: Lebu_2138.
* L-Glutamate <=> L-Glutamyl-tRNA(Glu). tRNA(Glu) + L-Glutamate + ATP <=> L-Glutamyl-tRNA(Glu) + Diphosphate + AMP (R05578, EC 6.1.1.17). Catalysed by glutamyl-tRNA synthetase: Lebu_1281.
* 2-Phosphoglycolate <=> Glycolate. 2-Phosphoglycolate + H2O <=> Glycolate + Orthophosphate (R01334, EC 3.1.3.18). Catalysed by phosphoglycolate phosphatase: Lebu_1408.
* Glycine <=> Ammonia. Glycine + Tetrahydrofolate + NAD+ <=> 5,10-Methylenetetrahydrofolate + Ammonia + CO2 + NADH + H+ (R01221, EC 1.4.1.27). Catalysed by dihydrolipoyl dehydrogenase: Lebu_0545.
* Uridine <=> alpha-D-Ribose 1-phosphate. Uridine + Orthophosphate <=> Uracil + alpha-D-Ribose 1-phosphate (R01876, EC 2.4.2.2). Catalysed by pyrimidine-nucleoside phosphorylase: Lebu_0788.
* Adenylyl-[sulfur-carrier protein] <=> Thiocarboxy-[sulfur-carrier protein]. [Enzyme]-S-sulfanylcysteine + Adenylyl-[sulfur-carrier protein] + Reduced acceptor <=> AMP + Thiocarboxy-[sulfur-carrier protein] + [Enzyme]-cysteine + Acceptor (R07461, EC 2.8.1.4). Catalysed by tRNA uracil 4-sulfurtransferase: Lebu_1861.
* N-Succinyl-2-L-amino-6-oxoheptanedioate <=> N-Succinyl-LL-2,6-diaminoheptanedioate. N-Succinyl-LL-2,6-diaminoheptanedioate + 2-Oxoglutarate <=> N-Succinyl-2-L-amino-6-oxoheptanedioate + L-Glutamate (R04475, EC 2.6.1.17). Catalysed by acetylornithine/N-succinyldiaminopimelate aminotransferase: Lebu_0636.
* Nicotinate D-ribonucleotide <=> Deamino-NAD+. ATP + Nicotinate D-ribonucleotide <=> Diphosphate + Deamino-NAD+ (R03005, EC 2.7.7.1). Catalysed by HTH-type transcriptional regulator, transcriptional repressor of NAD biosynthesis genes: Lebu_1858, Lebu_1936; bifunctional NMN adenylyltransferase/nudix hydrolase: Lebu_1786.
* Deamino-NAD+ <=> NAD+. ATP + Deamino-NAD+ + Ammonia <=> AMP + Diphosphate + NAD+ (R00189, EC 6.3.1.5). Catalysed by NAD+ synthase: Lebu_1784.
* Oxaloacetate + Propanoyl-CoA <=> 2-Methylcitrate. 2-Methylcitrate + CoA <=> Propanoyl-CoA + Oxaloacetate + H2O (R00931, EC 2.3.3.5). Catalysed by 2-methylcitrate synthase: Lebu_1445.
* L-Leucine <=> 4-Methyl-2-oxopentanoate. L-Leucine + 2-Oxoglutarate <=> 4-Methyl-2-oxopentanoate + L-Glutamate (R01090, EC 2.6.1.42). Catalysed by branched-chain amino acid aminotransferase: Lebu_0370.
* D-Glyceraldehyde 3-phosphate + Pyruvate <=> 1-Deoxy-D-xylulose 5-phosphate. Pyruvate + D-Glyceraldehyde 3-phosphate <=> 1-Deoxy-D-xylulose 5-phosphate + CO2 (R05636, EC 2.2.1.7). Catalysed by 1-deoxy-D-xylulose-5-phosphate synthase: Lebu_0843.
* Anthraniloyl-CoA <=> 2-Methylquinolin-4-ol. Anthraniloyl-CoA + 2 Malonyl-CoA <=> 2-Methylquinolin-4-ol + 3 CO2 + 3 CoA (R12049, EC 2.3.1.-). Catalysed by acyl carrier protein: Lebu_1506.
* Indoleglycerol phosphate <=> Indole. Indoleglycerol phosphate <=> Indole + D-Glyceraldehyde 3-phosphate (R02340, EC 4.2.1.20). Catalysed by tryptophan synthase alpha chain: Lebu_0822; tryptophan synthase beta chain: Lebu_0823.
* 5,10-Methylenetetrahydrofolate <=> 5-Methyltetrahydrofolate. 5-Methyltetrahydrofolate + NAD+ <=> 5,10-Methylenetetrahydrofolate + NADH + H+ (R07168, EC 1.5.1.54). Catalysed by methylenetetrahydrofolate reductase (NADH): Lebu_0488.
* D-Glyceraldehyde 3-phosphate <=> 3-Phospho-D-glycerate. D-Glyceraldehyde 3-phosphate + NADP+ + H2O <=> 3-Phospho-D-glycerate + NADPH + H+ (R01058, EC 1.2.1.9). Catalysed by glyceraldehyde-3-phosphate dehydrogenase (NADP+): Lebu_2077.
* Thiamin monophosphate <=> Thiamine. Thiamin monophosphate + H2O <=> Thiamine + Orthophosphate (R02135, EC 3.1.3.100). Catalysed by ribosome biogenesis GTPase / thiamine phosphate phosphatase: Lebu_2191.
* Thiamine <=> Thiamin diphosphate. ATP + Thiamine <=> AMP + Thiamin diphosphate (R00619, EC 2.7.6.2). Catalysed by thiamine pyrophosphokinase: Lebu_2170.
* Dethiobiotin <=> Biotin. Dethiobiotin + Sulfur donor + 2 S-Adenosyl-L-methionine + 2 e- + 2 H+ <=> Biotin + 2 L-Methionine + 2 5'-Deoxyadenosine (R01078, EC 2.8.1.6). Catalysed by biotin synthase: Lebu_1452.
* L-Threonine <=> 2-Oxobutanoate. L-Threonine <=> 2-Oxobutanoate + Ammonia (R00996, EC 4.3.1.19). Catalysed by threonine dehydratase: Lebu_1758.
* Ammonia <=> L-Glutamine. ATP + L-Glutamate + Ammonia <=> ADP + Orthophosphate + L-Glutamine (R00253, EC 6.3.1.2). Catalysed by glutamine synthetase: Lebu_1832.
* Reduced FMN <=> FMN. Reduced FMN + NAD+ <=> FMN + NADH + H+ (R05705, EC 1.5.1.39). Catalysed by FMN reductase [NAD(P)H]: Lebu_0572.
* Ascorbate <=> L-Ascorbate 6-phosphate. Protein N(pi)-phospho-L-histidine + Ascorbate <=> Protein histidine + L-Ascorbate 6-phosphate (R07671, EC 2.7.1.194). Catalysed by ascorbate PTS system EIIA or EIIAB component: Lebu_1003; ascorbate PTS system EIIB component: Lebu_1004; ascorbate PTS system EIIC component: Lebu_1005.
* GTP <=> (8S)-3',8-Cyclo-7,8-dihydroguanosine 5'-triphosphate. GTP + S-Adenosyl-L-methionine + Reduced acceptor <=> (8S)-3',8-Cyclo-7,8-dihydroguanosine 5'-triphosphate + 5'-Deoxyadenosine + L-Methionine + Acceptor (R09394, EC 4.1.99.22). Catalysed by GTP 3',8-cyclase: Lebu_1066.
* L-Serine <=> Pyruvate. L-Serine <=> Pyruvate + Ammonia (R00220, EC 4.3.1.19). Catalysed by threonine dehydratase: Lebu_1758.
* Sulfate <=> Adenylyl sulfate. ATP + Sulfate <=> Diphosphate + Adenylyl sulfate (R00529, EC 2.7.7.4). Catalysed by sulfate adenylyltransferase subunit 1: Lebu_0377; sulfate adenylyltransferase subunit 2: Lebu_0376.
* Sulfite <=> Hydrogen sulfide. Hydrogen sulfide + 3 NADP+ + 3 H2O <=> Sulfite + 3 NADPH + 3 H+ (R00858, EC 1.8.1.2). Catalysed by anaerobic sulfite reductase subunit C: Lebu_1136; anaerobic sulfite reductase subunit A: Lebu_1134; anaerobic sulfite reductase subunit B: Lebu_1135.
* Sulfite <=> Hydrogen sulfide. Hydrogen sulfide + 6 Oxidized ferredoxin + 3 H2O <=> Sulfite + 6 Reduced ferredoxin + 6 H+ (R00859, EC 1.8.7.1). Catalysed by sulfite reductase (ferredoxin): Lebu_0372.
* Dihydrolipoylprotein <=> Lipoylprotein. Dihydrolipoylprotein + NAD+ <=> Lipoylprotein + NADH + H+ (R03815, EC 1.8.1.4). Catalysed by dihydrolipoyl dehydrogenase: Lebu_0545.
* UDP-alpha-D-galactose <=> UDP-glucose. UDP-glucose <=> UDP-alpha-D-galactose (R00291, EC 5.1.3.2). Catalysed by UDP-glucose 4-epimerase: Lebu_1942.
